Methane metabolism in Rhodococcus pyridinivorans SB3094
Subsystem of KBase model GCF_000511305.1, a genome-scale metabolic model of Rhodococcus pyridinivorans SB3094. It holds 3 reactions and 3 genes.
The model file names no subsystems; reactions are grouped by the subsystem or pathway that their identifiers have in BiGG, VMH, KEGG or MetaCyc, so a group may be only a fragment of its pathway.

1. ATP:D-fructose-6-phosphate 1-phosphotransferase (rxn00545_c0), EC 2.7.1.11
   ATP + D-fructose-6-phosphate ⇌ ADP + H+ + D-fructose-1,6-bisphosphate  (cytosol)
   Genes: Y013_RS06560

2. D-Fructose-1,6-bisphosphate 1-phosphohydrolase (rxn00549_c0), EC 3.1.3.11
   H2O + D-fructose-1,6-bisphosphate → Phosphate + D-fructose-6-phosphate  (cytosol)
   Genes: glpX

3. D-fructose-1,6-bisphosphate D-glyceraldehyde-3-phosphate-lyase (glycerone-phosphate-forming) (rxn00786_c0), EC 4.1.2.13
   D-fructose-1,6-bisphosphate ⇌ Glycerone-phosphate + Glyceraldehyde3-phosphate  (cytosol)
   Genes: fbaA and fbaA